Lactobacillus ruminis DSM 20403 = NBRC 102161 (Tjmoutinho/Lactobacillus): Glutathione metabolism
Organism: Ligilactobacillus ruminis DSM 20403 = NBRC 102161
3 reactions and 3 genes.
The model file names no subsystems; reactions are grouped by the subsystem or pathway that their identifiers have in BiGG, VMH, KEGG or MetaCyc, so a group may be only a fragment of its pathway.

1. L-cysteinylglycine dipeptidase, EC 3.4.11.1, 3.4.11.2, 3.4.11.23
   H2O + Cys-Gly <-> Glycine + L-Cysteine  (cytosol)
   Genes: 1423798_._4_._peg_._1910 or 1423798_._4_._peg_._1520

2. glutathione gamma-glutamylaminopeptidase, EC 2.3.2.2, 3.4.19.13
   L-Glutamate + Cys-Gly -> H2O + GSH  (cytosol)

3. Thiosulfate:thiol sulfurtransferase, EC 2.8.1.3
   2 GSH + H2S2O3 <-> H+ + Sulfite + Oxidized glutathione + H2S  (cytosol)
   Genes: 1423798_._4_._peg_._602

Genes: 1423798_._4_._peg_._1910, 1423798_._4_._peg_._1520, 1423798_._4_._peg_._602